# Bacterial invasion of epithelial cells - Staphylococcus aureus subsp. aureus Mu50 (MRSA/VISA)
KEGG pathway sav05100
Organism: Staphylococcus aureus subsp. aureus Mu50 (MRSA/VISA) (Prokaryotes > Bacteria > Bacilli > Staphylococcus)
Genes are placed on KEGG's reference pathway by orthology. The organism may not use every step.
Class: Human Diseases > Infectious disease: bacterial

[Genes]
  fnb (SAV2503): fibronectin-binding protein homolog [K13732]
  fnbB (SAV2502): fibronectin-binding protein homolog [K13733]
